Methanothermobacter_A_sp_ (MetabioinfomicsLab/Sanguineti_2025_code): map01212
Organism: an organism or community that the file does not name
33 reactions and 1 gene.

reaction | equation | compartment | EC | gene rule | PMID
rxn00873_c0: Butanoate:CoA ligase (AMP-forming) | ATP + CoA + Butyrate → H+ + PPi + AMP + Butyryl-CoA | cytosol | 6.2.1.3 | mca_mca_bin_63425_contig_83482_916_2565 | -
rxn00947_c0: Palmitate:CoA ligase (AMP-forming) | ATP + CoA + Palmitate → H+ + PPi + AMP + Palmitoyl-CoA | cytosol | 6.2.1.3 | mca_mca_bin_63425_contig_83482_916_2565 | -
rxn05247_c0: FACOAL140(ISO) | ATP + CoA + fa1 → PPi + AMP + fa1coa | cytosol | 6.2.1.3 | mca_mca_bin_63425_contig_83482_916_2565 | -
rxn05248_c0: FACOAL150(anteiso) | ATP + CoA + fa4 → PPi + AMP + fa4coa | cytosol | 6.2.1.3 | mca_mca_bin_63425_contig_83482_916_2565 | -
rxn05249_c0: FACOAL150(ISO) | ATP + CoA + fa3 → PPi + AMP + fa3coa | cytosol | 6.2.1.3 | mca_mca_bin_63425_contig_83482_916_2565 | -
rxn05250_c0: FACOAL160(ISO) | ATP + CoA + fa6 → PPi + AMP + fa6coa | cytosol | 6.2.1.3 | mca_mca_bin_63425_contig_83482_916_2565 | -
rxn05251_c0: FACOAL170(anteiso) | ATP + CoA + fa12 → PPi + AMP + fa12coa | cytosol | 6.2.1.3 | mca_mca_bin_63425_contig_83482_916_2565 | -
rxn05252_c0: FACOAL170(ISO) | ATP + CoA + fa11 → PPi + AMP + fa11coa | cytosol | 6.2.1.3 | mca_mca_bin_63425_contig_83482_916_2565 | -
rxn05736_c0: acyl-coenzyme A ligase | ATP + CoA + Myristic acid → H+ + PPi + AMP + Myristoyl-CoA | cytosol | 6.2.1.3 | mca_mca_bin_63425_contig_83482_916_2565 | -
rxn08448_c0: fatty-acid-CoA ligase (decanoate transport via vectoral Co-A coupling) | ATP [cytosol] + CoA [cytosol] + H+ [extracellular space] + Decanoate [extracellular space] → 2 H+ [cytosol] + PPi [cytosol] + AMP [cytosol] + Decanoyl-CoA [cytosol] | several | 6.2.1.3 | mca_mca_bin_63425_contig_83482_916_2565 | -
rxn08449_c0: fatty-acid-CoA ligase (dodecanoate transport via vectoral Co-A coupling) | ATP [cytosol] + CoA [cytosol] + H+ [extracellular space] + ddca [extracellular space] → 2 H+ [cytosol] + PPi [cytosol] + AMP [cytosol] + Lauroyl-CoA [cytosol] | several | 6.2.1.3 | mca_mca_bin_63425_contig_83482_916_2565 | -
rxn08450_c0: fatty-acid-CoA ligase (tetradecanoate transport via vectoral Co-A coupling) | ATP [cytosol] + CoA [cytosol] + H+ [extracellular space] + Myristic acid [extracellular space] → 2 H+ [cytosol] + PPi [cytosol] + AMP [cytosol] + Myristoyl-CoA [cytosol] | several | 6.2.1.3 | mca_mca_bin_63425_contig_83482_916_2565 | -
rxn08451_c0: fatty-acid-CoA ligase (tetradecenoate transport via vectoral Co-A coupling) | ATP [cytosol] + CoA [cytosol] + H+ [extracellular space] + tetradecenoate [extracellular space] → H+ [cytosol] + PPi [cytosol] + AMP [cytosol] + Tetradecenoyl-CoA [cytosol] | several | 6.2.1.3 | mca_mca_bin_63425_contig_83482_916_2565 | -
rxn08452_c0: fatty-acid-CoA ligase (hexadecanoate transport via vectoral Co-A coupling) | ATP [cytosol] + CoA [cytosol] + H+ [extracellular space] + Palmitate [extracellular space] → 2 H+ [cytosol] + PPi [cytosol] + AMP [cytosol] + Palmitoyl-CoA [cytosol] | several | 6.2.1.3 | mca_mca_bin_63425_contig_83482_916_2565 | -
rxn08453_c0: fatty-acid-CoA ligase (hexadecenoate transport via vectoral Co-A coupling) | ATP [cytosol] + CoA [cytosol] + H+ [extracellular space] + hexadecenoate [extracellular space] → H+ [cytosol] + PPi [cytosol] + AMP [cytosol] + Hexadecenoyl-CoA [cytosol] | several | 6.2.1.3 | mca_mca_bin_63425_contig_83482_916_2565 | -
rxn08454_c0: fatty-acid-CoA ligase (octadecanoate transport via vectoral Co-A coupling) | ATP [cytosol] + CoA [cytosol] + H+ [extracellular space] + ocdca [extracellular space] → 2 H+ [cytosol] + PPi [cytosol] + AMP [cytosol] + strcoa [cytosol] | several | 6.2.1.3 | mca_mca_bin_63425_contig_83482_916_2565 | -
rxn08455_c0: fatty-acid-CoA ligase (octadecenoate transport via vectoral Co-A coupling) | ATP [cytosol] + CoA [cytosol] + H+ [extracellular space] + octadecenoate [extracellular space] → H+ [cytosol] + PPi [cytosol] + AMP [cytosol] + Octadecenoyl-CoA [cytosol] | several | 6.2.1.3 | mca_mca_bin_63425_contig_83482_916_2565 | -
rxn08456_c0: fatty-acid-CoA ligase (hexanoate transport via vectoral Co-A coupling) | ATP [cytosol] + CoA [cytosol] + H+ [extracellular space] + Hexanoate [extracellular space] → 2 H+ [cytosol] + PPi [cytosol] + AMP [cytosol] + Hexanoyl-CoA [cytosol] | several | 6.2.1.3 | mca_mca_bin_63425_contig_83482_916_2565 | -
rxn08457_c0: fatty-acid-CoA ligase (octanoate transport via vectoral Co-A coupling) | ATP [cytosol] + CoA [cytosol] + H+ [extracellular space] + octanoate [extracellular space] → 2 H+ [cytosol] + PPi [cytosol] + AMP [cytosol] + Octanoyl-CoA [cytosol] | several | 6.2.1.3 | mca_mca_bin_63425_contig_83482_916_2565 | -
rxn09444_c0: octanoyl-CoA ligase | ATP + CoA + octanoate → H+ + PPi + AMP + Octanoyl-CoA | cytosol | 6.2.1.3 | mca_mca_bin_63425_contig_83482_916_2565 | -
rxn09447_c0: fatty-acid--CoA ligase (octadecynoate) | ATP + CoA + octadecynoate → PPi + AMP + Octadecynoyl-CoA | cytosol | 6.2.1.3 | mca_mca_bin_63425_contig_83482_916_2565 | -
rxn09449_c0: acyl-coenzyme A ligase | ATP + CoA + ocdca → H+ + PPi + AMP + strcoa | cytosol | 6.2.1.3 | mca_mca_bin_63425_contig_83482_916_2565 | -
rxn09452_c0: acyl-coenzyme A ligase | ATP + CoA + ddca → H+ + PPi + AMP + Lauroyl-CoA | cytosol | 6.2.1.3 | mca_mca_bin_63425_contig_83482_916_2565 | -
rxn09453_c0: fatty-acid--CoA ligase (decanoate), peroxisomal | ATP + CoA + Decanoate → H+ + PPi + AMP + Decanoyl-CoA | cytosol | 6.2.1.3 | mca_mca_bin_63425_contig_83482_916_2565 | -
rxn10019_c0: fatty-acid--CoA ligase (Iso-C16:1) | ATP + CoA + Fatty acid (Iso-C16:1) ⇌ H+ + PPi + AMP + Iso-C16:1 CoA | cytosol | 6.2.1.3 | mca_mca_bin_63425_contig_83482_916_2565 | -
rxn10020_c0: fatty-acid--CoA ligase (anteiso-C17:1) | ATP + CoA + Fatty acid (Anteiso-C17:1) ⇌ H+ + PPi + AMP + Anteiso-C17:1 CoA | cytosol | 6.2.1.3 | mca_mca_bin_63425_contig_83482_916_2565 | -
rxn10021_c0: fatty-acid--CoA ligase (Iso-C17:1) | ATP + CoA + Fatty acid (Iso-C17:1) ⇌ H+ + PPi + AMP + Iso-C17:1 CoA | cytosol | 6.2.1.3 | mca_mca_bin_63425_contig_83482_916_2565 | -
rxn10404_c0: fatty-acid--CoA ligase (Iso-C14:0) | ATP + CoA + fa1 → PPi + AMP + Iso-C14:0 CoA | cytosol | 6.2.1.3 | mca_mca_bin_63425_contig_83482_916_2565 | -
rxn10405_c0: fatty-acid--CoA ligase (anteiso-C15:0) | ATP + CoA + fa4 → PPi + AMP + Anteiso-C15:0 CoA | cytosol | 6.2.1.3 | mca_mca_bin_63425_contig_83482_916_2565 | -
rxn10406_c0: fatty-acid--CoA ligase (Iso-C15:0) | ATP + CoA + fa3 → PPi + AMP + Iso-C15:0 CoA | cytosol | 6.2.1.3 | mca_mca_bin_63425_contig_83482_916_2565 | -
rxn10407_c0: fatty-acid--CoA ligase (Iso-C16:0) | ATP + CoA + fa6 → PPi + AMP + Iso-C16:0 CoA | cytosol | 6.2.1.3 | mca_mca_bin_63425_contig_83482_916_2565 | -
rxn10409_c0: fatty-acid--CoA ligase (Iso-C17:0) | ATP + CoA + fa11 → PPi + AMP + Iso-C17:0 CoA | cytosol | 6.2.1.3 | mca_mca_bin_63425_contig_83482_916_2565 | -
rxn12282_c0: acyl coa transferase (c18:1(c9)) | ATP + CoA + Oleate → H+ + PPi + AMP + cis-octadec-9-enoyl-coa | cytosol | 6.2.1.3 | mca_mca_bin_63425_contig_83482_916_2565 | -